De Novo Triacylglycerol Biosynthesis TG(22:0/22:0/i-12:0) (SMP0106177, PW107218)

Organism: Rattus norvegicus
Category: Metabolic

Summary
A triglyceride (TG, triacylglycerol, TAG, or triacylglyceride) is an ester derived from glycerol and three fatty acids. Triglycerides are the main constituents of body fat in humans and other animals, as well as vegetable fat. They are also present in the blood to enable the bidirectional transference of adipose fat and blood glucose from the liver, and are a major component of human skin oils (Wikipedia). De novo biosynthesis of triglycerides is also known as the phosphatidic acid pathway, and it is mainly associated with the liver and adipose tissue. All membrane-localized enzymes are coloured dark green in the image. First, dihydroxyacetone phosphate (or glycerone phosphate) from glycolysis is used by the cytosolic enzyme glycerol-3-phosphate dehydrogenase [NAD(+)] to synthesize sn-glycerol 3-phosphate. Second, the mitochondrial outer membrane enzyme glycerol-3-phosphate acyltransferase esterifies an acyl-group to the sn-1 position of sn-glycerol 3-phosphate to form 1-acyl-sn-glycerol 3-phosphate (lysophosphatidic acid or LPA). The next three steps are localized to the endoplasmic reticulum membrane. The enzyme 1-acyl-sn-glycerol-3-phosphate acyltransferase converts LPA into phosphatidic acid (1,2-diacyl-sn-glycerol 3-phosphate) by esterifying an acyl-group to the sn-2 position of the glycerol backbone. Next, magnesium-dependent phosphatidate phosphatase catalyzes the conversion of phosphatidic acid into diacylglycerol. Last, the enzyme diacylglycerol O-acyltransferase synthesizes triacylglycerol from diacylglycerol and a fatty acyl-CoA.

Reactions
1. NADH + Dihydroxyacetone phosphate + Hydrogen Ion => NAD + Glycerol 3-phosphate; catalysed by Glycerol-3-phosphate dehydrogenase [NAD(+)], cytoplasmic (Gpd1l)
2. Docosanoyl-CoA + Glycerol 3-phosphate => Coenzyme A + LPA(22:0/0:0); catalysed by Glycerol-3-phosphate acyltransferase 2, mitochondrial (Gpat2)
3. Transport: LPA(22:0/0:0) [Mitochondrial Outer Membrane] => LPA(22:0/0:0) [Endoplasmic Reticulum Membrane]
4. Docosanoyl-CoA + LPA(22:0/0:0) => Coenzyme A + PA(22:0/22:0); catalysed by 1-acylglycerol-3-phosphate O-acyltransferase 1
5. PA(22:0/22:0) + Water => DG(22:0/22:0/0:0) + Phosphate; catalysed by Lipin 2
6. Isododecanoyl-CoA + DG(22:0/22:0/0:0) => Coenzyme A + TG(22:0/22:0/i-12:0); catalysed by Diacylglycerol O-acyltransferase (Dgat1)

Linked pathways
Glycolysis via Dihydroxyacetone phosphate

Proteins
Glycerol-3-phosphate dehydrogenase [NAD(+)] (Gpd1l, D3ZAP9); Glycerol-3-phosphate acyltransferase 2, mitochondrial (Gpat2, D3ZI76); 1-acylglycerol-3-phosphate O-acyltransferase 1; Lipin 2; Diacylglycerol O-acyltransferase 1 (Dgat1, Q9ERM3)

Metabolites
Coenzyme A; DG(22:0/22:0/0:0); Dihydroxyacetone phosphate; Docosanoyl-CoA; Glycerol 3-phosphate; Hydrogen Ion; Isododecanoyl-CoA; LPA(22:0/0:0); NAD; NADH; PA(22:0/22:0); Phosphate; TG(22:0/22:0/i-12:0); Water